One subsystem of LPlantarum (Anna-cell/mimeco), a genome-scale metabolic model of an organism or community that the file does not name: 10 reactions and 4 genes.

- H2O + S-Adenosyl-homocysteine <=> Adenine + S-Ribosylhomocysteine in the cytosol. S-Adenosyl-L-homocysteine homocysteinylribohydrolase (EC 3.2.2.9), encoded by WP_003640845.1.
- H2O + 5-Methylthioadenosine <=> Adenine + 5-Methylthio-D-ribose in the cytosol. Methylthioadenosine methylthioribohydrolase (EC 3.2.2.9, 3.2.2.16), encoded by WP_003640845.1.
- H2O + 5'-Deoxyadenosine <=> Adenine + 5'-deoxyribose in the cytosol. 5'-deoxyadenosine nuclosidase (EC 3.2.2.9), encoded by WP_003640845.1.
- H2O + 5'-Deoxyadenosine <=> Adenine + 5-Deoxy-D-ribose in the cytosol. 5'-deoxyadenosine nuclosidase (EC 3.2.2.9), encoded by WP_003640845.1.
- H2O + S-Ribosylhomocysteine <=> Homocysteine + D-Ribose in the cytosol. S-(5-deoxy-D-ribos-5-yl)-L-homocysteine homocysteine-lyase (EC 4.4.1.21, 3.13.1.2), encoded by WP_003641031.1.
- Homocysteine + 5-Methyltetrahydropteroyltri-L-glutamate => L-Methionine + Tetrahydropteroyltri-L-glutamate in the cytosol. 5-Methyltetrahydropteroyltri-L-glutamate:L-homocysteine S-methyltransferase (EC 2.1.1.14), encoded by WP_013355448.1.
- H2O + ATP + L-Methionine => PPi + Phosphate + H+ + S-Adenosyl-L-methionine in the cytosol. ATP:L-methionine S-adenosyltransferase (EC 2.5.1.6, 2.4.2.13), encoded by WP_003644222.1.
- 5-Methyltetrahydropteroyltri-L-glutamate + Selenohomocysteine <=> Tetrahydropteroyltri-L-glutamate + Selenomethionine in the cytosol. 5-methyltetrahydropteroyltri-L-glutamate:L-selenohomocysteine Se-methyltransferase (EC 2.1.1.14), encoded by WP_013355448.1.
- H2O + ATP + Selenomethionine => PPi + Phosphate + H+ + Se-Adenosylselenomethionine in the cytosol. ATP:L-selenomethione S-adenosyltransferase (EC 2.5.1.6, 2.4.2.13), encoded by WP_003644222.1.
- S-Ribosylhomocysteine <=> Homocysteine + 4-5-dihydroxy-2-3-pentanedione in the cytosol. S-ribosylhomocysteine lyase (EC 4.4.1.21, 3.13.1.2), encoded by WP_003641031.1.

Subsystem: S-adenosyl-L-methionine salvage I